Aromatic Compounds Degradation, B Ketoadipate pathway in Escherichia fergusonii ATCC 35469
Subsystem of Escherichia fergusonii ATCC 35469 (cgj-tang/MAMBO_MCMC_run), a genome-scale metabolic model of Escherichia fergusonii ATCC 35469. It holds 5 reactions and 6 genes.
The model file names no subsystems; reactions are grouped by the subsystem or pathway that their identifiers have in BiGG, VMH, KEGG or MetaCyc, so a group may be only a fragment of its pathway.

- benzoate + H+ + NADH + O2 -> cis-1,2-dihydroxycyclohexa-3,5-diene-1-carboxylate + NAD+ in the cytosol. benzoate 1,2-dioxygenase (EC 1.14.12.10), encoded by g.2499.peg.682 or g.2499.peg.795.
- cis-1,2-dihydroxycyclohexa-3,5-diene-1-carboxylate + NAD+ -> Catechol + CO2 + H+ + NADH in the cytosol. 1,2-dihydrodihydroxybenzoate dehydrogenase (EC 1.3.1.25), encoded by g.2499.peg.546.
- Catechol + O2 -> cis,cis-Muconate + H+ in the cytosol. catechol 1,2-dioxygenase; (EC 1.13.11.1), encoded by g.2499.peg.907 or g.2499.peg.907.
- cis,cis-Muconate + H+ <-> mucolactone in the cytosol. muconate cycloisomerase (EC 5.5.1.1), encoded by g.2499.peg.95.
- 5-Oxo-4,5-dihydrofuran-2-acetate + H2O -> 3-Oxoadipate + H+ in the cytosol. 3-oxoadipate enol-lactone hydrolase (EC 3.1.1.24), encoded by g.2499.peg.913.

Genes: g.2499.peg.682, g.2499.peg.795, g.2499.peg.546, g.2499.peg.907, g.2499.peg.95, g.2499.peg.913